Dioxin degradation in Colwellia psychrerythraea (strain 34H / ATCC BAA-681)
Subsystem of Path2Models BMID000000141798, a genome-scale metabolic model of Colwellia psychrerythraea (strain 34H / ATCC BAA-681). It holds 2 reactions and 8 genes.
The model assigns no subsystems; reactions are grouped by the KEGG pathway of their KEGG reaction, so a group may be only a fragment of its pathway. Arrows are two-way because the pipeline did not curate directions.

reaction | equation | compartment | EC | gene rule | PMID
acetaldehyde:NAD+ oxidoreductase (CoA-acetylating) | H(+) + NADH(2-) + acetyl-CoA(4-) ⇌ CoA + acetaldehyde + NAD(+) | intracellular | 1.2.1.10 | MetaCyc_GI48_387_MONOMER or MetaCyc_GI48_1321_MONOMER or MetaCyc_GI48_1885_MONOMER or MetaCyc_GI48_2053_MONOMER or MetaCyc_GI48_3359_MONOMER or MetaCyc_GI48_3862_MONOMER or MetaCyc_GI48_4670_MONOMER | -
R03966 | (3E)-2-oxohex-3-enedioate ⇌ (3E)-2-oxohex-3-enedioate | intracellular | 5.3.2.-, 5.3.2.6 | CPS_2671 | -

Genes: CPS_2671, MetaCyc_GI48_387_MONOMER, MetaCyc_GI48_1321_MONOMER, MetaCyc_GI48_1885_MONOMER, MetaCyc_GI48_2053_MONOMER, MetaCyc_GI48_3359_MONOMER, MetaCyc_GI48_3862_MONOMER, MetaCyc_GI48_4670_MONOMER